One subsystem of gapfilled_cpd15500_c0 (C-CoMP-STC/GEM-mit1002), a genome-scale metabolic model of an organism or community that the file does not name: 3 reactions and 3 genes.
The model file names no subsystems; reactions are grouped by the subsystem or pathway that their identifiers have in BiGG, VMH, KEGG or MetaCyc, so a group may be only a fragment of its pathway.

- L-Alanine <-> D-Alanine in the cytosol. alanine racemase (EC 5.1.1.1), encoded by 527.
- 2-Oxoglutarate + D-Alanine <-> Pyruvate + D-Glutamate in the cytosol. D-Alanine:2-oxoglutarate aminotransferase (EC 2.6.1.21), encoded by 2211.
- ATP + 2 D-Alanine -> ADP + Phosphate + H+ + Ala-Ala in the cytosol. D-AlanineD-Alanine ligase (ADP-forming) (EC 6.3.2.4), encoded by 2920.

Genes: 2211, 527, 2920

Subsystem: D-Alanine metabolism